GCF_964239495.1 (pascalaldo/bigg_models_data): Pyrimidine metabolism
Organism: an organism or community that the file does not name
19 reactions and 7 genes.
The model file names no subsystems; reactions are grouped by the subsystem or pathway that their identifiers have in BiGG, VMH, KEGG or MetaCyc, so a group may be only a fragment of its pathway.

- DATP + Uridine => DADP + H+ + UMP in the cytosol. DATP:uridine 5'-phosphotransferase (EC 2.7.1.48), encoded by CLOINNGCF_964239495_19070.
- DCMP + H2O + H+ => DUMP + Ammonium in the cytosol. DCMP deaminase (EC 3.5.4.12), encoded by CLOINNGCF_964239495_00230 or CLOINNGCF_964239495_10700.
- DGTP + Uridine => DGDP + H+ + UMP in the cytosol. DGTP:uridine 5'-phosphotransferase (EC 2.7.1.48), encoded by CLOINNGCF_964239495_19070.
- DTTP + Uridine => DTDP + H+ + UMP in the cytosol. DTTP:uridine 5'-phosphotransferase (EC 2.7.1.48), encoded by CLOINNGCF_964239495_19070.
- Cytosine + Alpha-D-Ribose 1-phosphate <=> Cytidine + Phosphate in the cytosol. Pyrimidine-nucleoside phosphorylase (cytosine) (EC 2.4.2.2), encoded by CLOINNGCF_964239495_01230.
- Cytidine + DATP => CMP + DADP + H+ in the cytosol. DATP:cytidine 5'-phosphotransferase (EC 2.7.1.48), encoded by CLOINNGCF_964239495_19070.
- Cytidine + DCTP => CMP + DCDP + H+ in the cytosol. DCTP:cytidine 5'-phosphotransferase (EC 2.7.1.48), encoded by CLOINNGCF_964239495_19070.
- Cytidine + DGTP => CMP + DGDP + H+ in the cytosol. DGTP:cytidine 5'-phosphotransferase (EC 2.7.1.48), encoded by CLOINNGCF_964239495_19070.
- Cytidine + DTTP => CMP + DTDP + H+ in the cytosol. DTTP:cytidine 5'-phosphotransferase (EC 2.7.1.48), encoded by CLOINNGCF_964239495_19070.
- Cytidine + DUTP <=> CMP + DUDP + H+ in the cytosol. DUTP:cytidine 5'-phosphotransferase (EC 2.7.1.48), encoded by CLOINNGCF_964239495_19070.
- Cytidine + ITP => CMP + H+ + IDP in the cytosol. ITP:cytidine 5'-phosphotransferase (EC 2.7.1.48), encoded by CLOINNGCF_964239495_02385 or CLOINNGCF_964239495_19070.
- H+ + IDP + Phosphoenolpyruvate => ITP + Pyruvate in the cytosol. Pyruvate kinase(5) (EC 2.7.1.40), encoded by CLOINNGCF_964239495_13255.
- ITP + Uridine => H+ + IDP + UMP in the cytosol. Uridine kinase (ITP:Uridine) (EC 2.7.1.48), encoded by CLOINNGCF_964239495_02385 or CLOINNGCF_964239495_19070.
- Cytidine + UTP => CMP + H+ + UDP in the cytosol. UTP:cytidine 5'-phosphotransferase (EC 2.7.1.48), encoded by CLOINNGCF_964239495_19070.
- CTP + Reduced FMN => DCTP + FMN C17H19N4O9P + H2O in the cytosol. RNTR3_2, encoded by CLOINNGCF_964239495_09935.
- DCTP + Uridine => DCDP + H+ + UMP in the cytosol. DCTP:uridine 5'-phosphotransferase (EC 2.7.1.48), encoded by CLOINNGCF_964239495_19070.
- Reduced FMN + UTP => DUTP + FMN C17H19N4O9P + H2O in the cytosol. RNTR4_2, encoded by CLOINNGCF_964239495_09935.
- DUTP + Uridine => DUDP + H+ + UMP in the cytosol. DUTP:uridine 5'-phosphotransferase (EC 2.7.1.48), encoded by CLOINNGCF_964239495_19070.
- Uridine + UTP => H+ + UDP + UMP in the cytosol. UTP:uridine 5'-phosphotransferase (EC 2.7.1.48), encoded by CLOINNGCF_964239495_19070.

Genes: CLOINNGCF_964239495_19070, CLOINNGCF_964239495_00230, CLOINNGCF_964239495_10700, CLOINNGCF_964239495_02385, CLOINNGCF_964239495_13255, CLOINNGCF_964239495_01230, CLOINNGCF_964239495_09935